AGORA2 Enterococcus faecium UAA1007: Squalene and cholesterol synthesis
Organism: Enterococcus faecium UAA1007
5 reactions and 5 genes.

- CoA + H+ + Hydroxymethylglutaryl-CoA ⇌ Acetoacetyl-CoA + Acetyl-CoA + H2O in the cytosol. Hydroxymethylglutaryl CoA synthase (EC 2.3.3.10), encoded by U9M_RS11830.
- ATP + (R)-mevalonate → (R)-5-phosphonatomevalonate(3-) + ADP + H+ in the cytosol. Mevalonate Kinase (ATP) Cytosol, encoded by U9M_RS06495.
- (R)-5-phosphonatomevalonate(3-) + ATP → (R)-5-Diphosphomevalonate + ADP in the cytosol. Phosphomevalonate Kinase, Cytosol, encoded by U9M_RS06485.
- (R)-5-Diphosphomevalonate + ATP → ADP + CO2 + Isopentenyl diphosphate + phosphate in the cytosol. Diphosphomevalonate Decarboxylase, Cytosol, encoded by U9M_RS06490.
- Isopentenyl diphosphate ⇌ Dimethylallyl diphosphate in the cytosol. Isopentenyl-Diphosphate D-Isomerase (EC 5.3.3.2), encoded by U9M_RS06480.